One subsystem of 37915.26 (emmamglass/ProbioticsAndWomensHealth), a genome-scale metabolic model of Dietzia maris: 15 reactions and 5 genes.
The model file names no subsystems; reactions are grouped by the subsystem or pathway that their identifiers have in BiGG, VMH, KEGG or MetaCyc, so a group may be only a fragment of its pathway.
The model names genes by KEGG entries, such as dit:C3V38_13985. These are probably homologs, not this organism's own genes.

- delta-Carotene -> alpha-Carotene in the cytosol. RXN1F-148 (EC 5.5.1.-, 5.5.1.19), encoded by dit:C3V38_13985.
- Lycopene -> gamma-Carotene in the cytosol. Lycopene Beta-Cyclase (EC 5.5.1.19), encoded by dit:C3V38_13985 or ccap:AES38_13995.
- H2O + gamma-Carotene <-> 1'-Hydroxy-gamma-carotene in the cytosol. Lycopene Hydro-Lyase (1-Hydroxy-1,2-Dihydrolycopene-Forming) (EC 2.4.1.8, 3.2.1.20, 4.2.1.131), encoded by dal:Dalk_3341.
- Neurosporene -> beta-Zeacarotene in the cytosol. RXN-8038 (EC 5.5.1.-, 5.5.1.19), encoded by dit:C3V38_13985.
- beta-Zeacarotene -> 7,8-Dihydro-beta-carotene in the cytosol. Carotenoid Beta-End Group Lyase (Decyclizing) (EC 5.5.1.19), encoded by dit:C3V38_13985.
- 2 Geranylgeranyl diphosphate -> PPi + H+ + Prephytoene diphosphate in the cytosol. Prephytoene-Diphosphate Synthase (EC 2.5.1.32, 2.5.1.99), encoded by dit:C3V38_02040 or noo:FE634_21990.
- Prephytoene diphosphate <-> 15-cis-Phytoene + PPi + H+ in the cytosol. Prephytoene-Diphosphate Synthase (EC 2.5.1.32), encoded by dit:C3V38_02040 or noo:FE634_21990.
- Prephytoene diphosphate <-> Phytoene + PPi + H+ in the cytosol. PSase (EC 2.5.1.32), encoded by dit:C3V38_02040 or noo:FE634_21990.
- 3,4-Dihydroanhydrorhodovibrin + H2O <-> 3',4'-Dihydrorhodovibrin in the cytosol. Lycopene Hydro-Lyase (1-Hydroxy-1,2-Dihydrolycopene-Forming) (EC 4.2.1.131), encoded by dal:Dalk_3341.
- Spheroidenone + H2O <-> Hydroxyspheroidenone in the cytosol. Lycopene Hydro-Lyase (1-Hydroxy-1,2-Dihydrolycopene-Forming) (EC 4.2.1.131), encoded by dal:Dalk_3341.
- H2O + Lycopene <-> Rhodopin in the cytosol. Lycopene Hydro-Lyase (1-Hydroxy-1,2-Dihydrolycopene-Forming) (EC 4.2.1.131), encoded by dal:Dalk_3341.
- Anhydrorhodovibrin + H2O <-> Rhodovibrin in the cytosol. Lycopene Hydro-Lyase (1-Hydroxy-1,2-Dihydrolycopene-Forming) (EC 4.2.1.131), encoded by dal:Dalk_3341.
- H2O + Neurosporene <-> Chloroxanthin in the cytosol. Lycopene Hydro-Lyase (1-Hydroxy-1,2-Dihydrolycopene-Forming) (EC 4.2.1.131), encoded by dal:Dalk_3341.
- Spheroidene + H2O <-> Hydroxyspheroidene in the cytosol. Lycopene Hydro-Lyase (1-Hydroxy-1,2-Dihydrolycopene-Forming) (EC 4.2.1.131), encoded by dal:Dalk_3341.
- Chlorobactene + H2O <-> Hydroxychlorobactene in the cytosol. Lycopene Hydro-Lyase (1-Hydroxy-1,2-Dihydrolycopene-Forming) (EC 4.2.1.131), encoded by dal:Dalk_3341.

Subsystem: Carotenoid biosynthesis